Pathway: Fructose and mannose metabolism - Janthinobacterium sp. 1_2014MBL_MicDiv
KEGG pathway jaz00051
Organism: Janthinobacterium sp. 1_2014MBL_MicDiv (Prokaryotes > Bacteria > Betaproteobacteria > Janthinobacterium)
Projected from a reference pathway through KEGG orthologs, so not all of it need apply to this organism.
Class: Metabolism > Carbohydrate metabolism

GDP-Man biosynthesis, Fru-6P => GDP-Man (module M01000, complete in this genome)
Step 1: D-Fructose 6-phosphate <=> D-Mannose 6-phosphate. D-Mannose 6-phosphate <=> D-Fructose 6-phosphate (R00772, EC 5.3.1.8). Catalysed by mannose-1-phosphate guanylyltransferase / mannose-6-phosphate isomerase: YQ44_19755.
Step 2: D-Mannose 6-phosphate <=> D-Mannose 1-phosphate (R01818, EC 5.4.2.8). Catalysed by phosphomannomutase / phosphoglucomutase: YQ44_02695.
Step 3: D-Mannose 1-phosphate => GDP-mannose. GTP + D-Mannose 1-phosphate <=> Diphosphate + GDP-mannose (R00885, EC 2.7.7.13). Catalysed by mannose-1-phosphate guanylyltransferase: YQ44_19760; mannose-1-phosphate guanylyltransferase / mannose-6-phosphate isomerase: YQ44_19755.

Further reactions
  D-Fructose => D-Fructose 6-phosphate. ATP + D-Fructose <=> ADP + D-Fructose 6-phosphate (R00760, EC 2.7.1.4). Catalysed by fructokinase: YQ44_15575.
  D-Fructose 6-phosphate => D-Fructose 1,6-bisphosphate. ATP + D-Fructose 6-phosphate <=> ADP + D-Fructose 1,6-bisphosphate (R00756, EC 2.7.1.11). Catalysed by ATP-dependent phosphofructokinase / diphosphate-dependent phosphofructokinase: YQ44_01300.
  D-Fructose 1,6-bisphosphate => D-Fructose 6-phosphate. D-Fructose 1,6-bisphosphate + H2O <=> D-Fructose 6-phosphate + Orthophosphate (R00762, EC 3.1.3.11). Catalysed by fructose-1,6-bisphosphatase I: YQ44_03555.
  D-Fructose 6-phosphate <=> D-Fructose 1,6-bisphosphate. Diphosphate + D-Fructose 6-phosphate <=> Orthophosphate + D-Fructose 1,6-bisphosphate (R00764, EC 2.7.1.90). Catalysed by ATP-dependent phosphofructokinase / diphosphate-dependent phosphofructokinase: YQ44_01300.
  D-Fructose 1,6-bisphosphate <=> D-Glyceraldehyde 3-phosphate. D-Fructose 1,6-bisphosphate <=> Glycerone phosphate + D-Glyceraldehyde 3-phosphate (R01068, EC 4.1.2.13). Catalysed by fructose-bisphosphate aldolase, class II: YQ44_01415.
  D-Glyceraldehyde 3-phosphate <=> Glycerone phosphate (R01015, EC 5.3.1.1). Catalysed by triosephosphate isomerase (TIM): YQ44_07130.
  D-Fructose 1-phosphate <=> Glycerone phosphate + D-Glyceraldehyde (R02568, EC 4.1.2.13). Catalysed by fructose-bisphosphate aldolase, class II: YQ44_01415.
  D-Mannose => D-Mannose 6-phosphate. Protein N(pi)-phospho-L-histidine + D-Mannose <=> Protein histidine + D-Mannose 6-phosphate (R02630, EC 2.7.1.191). Catalysed by mannose PTS system EIIA component: YQ44_23595.
  2,4-Diketo-3-deoxy-L-fuconate => (S)-Lactate. 2,4-Diketo-3-deoxy-L-fuconate + H2O <=> (S)-Lactate + Pyruvate (R10691, EC 3.7.1.26). Catalysed by 2,4-didehydro-3-deoxy-L-rhamnonate hydrolase: YQ44_01825.
  L-Fucose => L-Fucono-1,5-lactone. L-Fucose + NAD+ <=> L-Fucono-1,5-lactone + NADH + H+ (R08926, EC 1.1.1.122). Catalysed by D-threo-aldose 1-dehydrogenase: YQ44_13345.
  Mannitol <=> D-Fructose. Mannitol + NAD+ <=> D-Fructose + NADH + H+ (R00868, EC 1.1.1.67). Catalysed by mannitol 2-dehydrogenase: YQ44_17705.
  D-Mannitol 1-phosphate <=> Mannitol. D-Mannitol 1-phosphate + H2O <=> Mannitol + Orthophosphate (R02167, EC 3.1.3.22). Catalysed by mannitol-1-/sugar-/sorbitol-6-phosphatase: YQ44_16250.

Modules complete in this genome
  GDP-Man biosynthesis, Fru-6P => GDP-Man (M01000)
